A KEGG organism pathway
Organism: Bacillus amyloliquefaciens CC178 (Prokaryotes > Bacteria > Bacilli > Bacillus)
Genes are placed on KEGG's reference pathway by orthology. The organism may not use every step.
Only part of this genome's gene assignments is listed here.

Reaction sequence 1:
1) D-Galactose <=> alpha-D-Galactose (R10619, EC 5.1.3.3). Catalysed by aldose 1-epimerase: U471_19030.
2) alpha-D-Galactose => alpha-D-Galactose 1-phosphate. ATP + alpha-D-Galactose <=> ADP + alpha-D-Galactose 1-phosphate (R01092, EC 2.7.1.6). Catalysed by galactokinase: U471_12160, U471_36910.
3) alpha-D-Galactose 1-phosphate + UDP-glucose <=> UDP-alpha-D-galactose + D-Glucose 1-phosphate. UDP-glucose + alpha-D-Galactose 1-phosphate <=> D-Glucose 1-phosphate + UDP-alpha-D-galactose (R00955, EC 2.7.7.12). Catalysed by UDPglucose--hexose-1-phosphate uridylyltransferase: U471_12140, U471_36900.
4) UDP-alpha-D-galactose <=> UDP-glucose. UDP-glucose <=> UDP-alpha-D-galactose (R00291, EC 5.1.3.2). Catalysed by UDP-glucose 4-epimerase: U471_12150, U471_37620.

Further reactions:
  D-Tagatose 6-phosphate <=> D-Tagatose 1,6-bisphosphate. D-Tagatose 6-phosphate + ATP <=> D-Tagatose 1,6-bisphosphate + ADP (R03236, EC 2.7.1.11). Catalysed by 6-phosphofructokinase 1: U471_27280.
  D-Tagatose 6-phosphate <=> D-Tagatose 1,6-bisphosphate. CTP + D-Tagatose 6-phosphate <=> CDP + D-Tagatose 1,6-bisphosphate (R03237, EC 2.7.1.11). Catalysed by 6-phosphofructokinase 1: U471_27280.
  D-Tagatose 6-phosphate <=> D-Tagatose 1,6-bisphosphate. UTP + D-Tagatose 6-phosphate <=> UDP + D-Tagatose 1,6-bisphosphate (R03238, EC 2.7.1.11). Catalysed by 6-phosphofructokinase 1: U471_27280.
  D-Tagatose 6-phosphate <=> D-Tagatose 1,6-bisphosphate. ITP + D-Tagatose 6-phosphate <=> IDP + D-Tagatose 1,6-bisphosphate (R03239, EC 2.7.1.11). Catalysed by 6-phosphofructokinase 1: U471_27280.
  D-Galactose <=> D-Tagatose (R13545, EC 5.3.1.4). Catalysed by L-arabinose isomerase: U471_26860.
  alpha-D-Glucose <=> alpha-D-Glucose 6-phosphate. ATP + alpha-D-Glucose <=> ADP + alpha-D-Glucose 6-phosphate (R01786, EC 2.7.1.2). Catalysed by glucokinase: U471_23970.
  Lactose => Lactose 6'-phosphate. Protein N(pi)-phospho-L-histidine + Lactose <=> Protein histidine + Lactose 6'-phosphate (R04393, EC 2.7.1.207). Catalysed by lactose PTS system EIIA component: U471_12180; lactose PTS system EIICB component: U471_12170.
  Lactose 6'-phosphate => D-Galactose 6-phosphate. Lactose 6'-phosphate + H2O <=> beta-D-Glucose + D-Galactose 6-phosphate (R03256, EC 3.2.1.85). Catalysed by 6-phospho-beta-galactosidase: U471_12190.
  alpha-D-Galactosyl-(1->3)-1D-myo-inositol <=> D-Galactose + myo-Inositol. alpha-D-Galactosyl-(1->3)-1D-myo-inositol + H2O <=> myo-Inositol + D-Galactose (R01194, EC 3.2.1.22). Catalysed by alpha-galactosidase: U471_28390.
  Raffinose => Sucrose. Raffinose + H2O <=> D-Galactose + Sucrose (R01103, EC 3.2.1.22). Catalysed by alpha-galactosidase: U471_28390.
  Sucrose => D-Glucose + D-Fructose. Sucrose + H2O <=> D-Fructose + D-Glucose (R00801, EC 3.2.1.10, 3.2.1.20, 3.2.1.26). Catalysed by oligo-1,6-glucosidase: U471_02690; alpha-glucosidase: U471_29340; beta-fructofuranosidase: U471_33030.
  Raffinose => Melibiose. Raffinose + H2O <=> Melibiose + D-Fructose (R02410, EC 3.2.1.26). Catalysed by beta-fructofuranosidase: U471_33030.
  Melibiose => D-Galactose + D-Glucose. Melibiose + H2O <=> D-Galactose + D-Glucose (R01101, EC 3.2.1.22). Catalysed by alpha-galactosidase: U471_28390.
  Stachyose => D-Galactose + Raffinose. Stachyose + H2O <=> Raffinose + D-Galactose (R03634, EC 3.2.1.22). Catalysed by alpha-galactosidase: U471_28390.
  Stachyose => D-Gal alpha 1->6D-Gal alpha 1->6D-Glucose. Stachyose + H2O <=> D-Gal alpha 1->6D-Gal alpha 1->6D-Glucose + D-Fructose (R03635, EC 3.2.1.26). Catalysed by beta-fructofuranosidase: U471_33030.
  D-Gal alpha 1->6D-Gal alpha 1->6D-Glucose => Melibiose + D-Galactose. D-Gal alpha 1->6D-Gal alpha 1->6D-Glucose + H2O <=> D-Galactose + Melibiose (R05549, EC 3.2.1.22). Catalysed by alpha-galactosidase: U471_28390.
  D-Glucose 1-phosphate <=> UDP-glucose. UTP + D-Glucose 1-phosphate <=> Diphosphate + UDP-glucose (R00289, EC 2.7.7.9). Catalysed by UTP--glucose-1-phosphate uridylyltransferase: U471_18860, U471_34090.
  D-Glucose 1-phosphate <=> alpha-D-Glucose 6-phosphate (R00959, EC 5.4.2.2). Catalysed by phosphoglucomutase: U471_09390.
  3-beta-D-Galactosyl-sn-glycerol <=> Glycerol + D-Galactose. 3-beta-D-Galactosyl-sn-glycerol + H2O <=> D-Galactose + Glycerol (R01104, EC 3.2.1.22). Catalysed by alpha-galactosidase: U471_28390.
  Epimelibiose <=> D-Mannose + D-Galactose. Epimelibiose + H2O <=> D-Mannose + D-Galactose (R01329, EC 3.2.1.22). Catalysed by alpha-galactosidase: U471_28390.
  Melibiitol <=> D-Sorbitol + D-Galactose. Melibiitol + H2O <=> D-Sorbitol + D-Galactose (R02926, EC 3.2.1.22). Catalysed by alpha-galactosidase: U471_28390.

Name of this pathway: Galactose metabolism - Bacillus amyloliquefaciens CC178
KEGG pathway bamc00052
Class: Metabolism > Carbohydrate metabolism

Modules complete in this genome:
  Galactose degradation, Leloir pathway, galactose => alpha-D-glucose-1P (M00632)
  UDP-Gal biosynthesis, Gal => UDP-Gal (M00554)
